Pyrimidine metabolism - Klebsiella pneumoniae blaNDM-1
KEGG pathway kpb00240
Organism: Klebsiella pneumoniae blaNDM-1 (Prokaryotes > Bacteria > Enterobacteria > Klebsiella)
The steps and any description are KEGG's general ones. This genome's genes are matched to them by orthology.
Class: Metabolism > Nucleotide metabolism

[De novo pyrimidine biosynthesis, glutamine (+ PRPP) => UMP (module M00051, complete in this genome)]
1. L-Glutamine => Carbamoyl phosphate. 2 ATP + L-Glutamine + HCO3- + H2O <=> 2 ADP + Orthophosphate + L-Glutamate + Carbamoyl phosphate (R00575, EC 6.3.5.5). Catalysed by carbamoyl-phosphate synthase large subunit: carB (FH42_21020); carbamoyl-phosphate synthase small subunit: FH42_21015.
2. Carbamoyl phosphate => N-Carbamoyl-L-aspartate. Carbamoyl phosphate + L-Aspartate <=> Orthophosphate + N-Carbamoyl-L-aspartate (R01397, EC 2.1.3.2). Catalysed by aspartate carbamoyltransferase catalytic subunit: FH42_19660; aspartate carbamoyltransferase regulatory subunit: FH42_19655.
3. N-Carbamoyl-L-aspartate <=> (S)-Dihydroorotate. (S)-Dihydroorotate + H2O <=> N-Carbamoyl-L-aspartate (R01993, EC 3.5.2.3). Catalysed by dihydroorotase: FH42_01220, FH42_19560.
4. (S)-Dihydroorotate <=> Orotate. (S)-Dihydroorotate + Quinone <=> Orotate + Hydroquinone (R01868, EC 1.3.5.2). Catalysed by dihydroorotate dehydrogenase: FH42_00750.
5. Orotate + 5-Phospho-alpha-D-ribose 1-diphosphate <=> Orotidine 5'-phosphate. Orotidine 5'-phosphate + Diphosphate <=> Orotate + 5-Phospho-alpha-D-ribose 1-diphosphate (R01870, EC 2.4.2.10). Catalysed by orotate phosphoribosyltransferase: pyrE (FH42_16270).
6. Orotidine 5'-phosphate => UMP. Orotidine 5'-phosphate <=> UMP + CO2 (R00965, EC 4.1.1.23). Catalysed by orotidine-5'-phosphate decarboxylase: FH42_02280.

[Pyrimidine deoxyribonucleotide biosynthesis, UDP => dTTP (module M00938, complete in this genome)]
1. UDP => dUDP. dUDP + Thioredoxin disulfide + H2O <=> Thioredoxin + UDP (R02018, EC 1.17.4.1). Catalysed by ribonucleoside-diphosphate reductase alpha chain: FH42_09330, FH42_11045; ribonucleoside-diphosphate reductase beta chain: FH42_09335, FH42_11050.
2. dUDP <=> dUTP. ATP + dUDP <=> ADP + dUTP (R02331, EC 2.7.4.6). Catalysed by nucleoside-diphosphate kinase: FH42_10350.
3. dUTP => dUMP. dUTP + H2O <=> dUMP + Diphosphate (R02100, EC 3.6.1.23). Catalysed by dUTP diphosphatase: FH42_16260.
4. dUMP => dTMP. dUMP + 5,10-Methylenetetrahydrofolate <=> Dihydrofolate + dTMP (R02101, EC 2.1.1.45). Catalysed by thymidylate synthase: FH42_12140.
5. dTMP => dTDP. ATP + dTMP <=> ADP + dTDP (R02094, EC 2.7.4.9). Catalysed by dTMP kinase: FH42_01330.
6. dTDP <=> dTTP. ATP + dTDP <=> ADP + dTTP (R02093, EC 2.7.4.6). Catalysed by nucleoside-diphosphate kinase: FH42_10350.

[Pyrimidine ribonucleotide biosynthesis, UMP => UDP/UTP,CDP/CTP (module M00052, complete in this genome)]
1. UMP <=> UDP. ATP + UMP <=> ADP + UDP (R00158, EC 2.7.4.22). Catalysed by uridylate kinase: FH42_21765.
2. UDP <=> UTP. ATP + UDP <=> ADP + UTP (R00156, EC 2.7.4.6). Catalysed by nucleoside-diphosphate kinase: FH42_10350.
3. UTP => CTP. ATP + UTP + Ammonia <=> ADP + Orthophosphate + CTP (R00571, EC 6.3.4.2). Catalysed by CTP synthase: pyrG (FH42_11640). Alternatively: ATP + UTP + L-Glutamine + H2O <=> ADP + Orthophosphate + CTP + L-Glutamate (R00573, EC 6.3.4.2). Catalysed by CTP synthase: pyrG.
4. CTP <=> CDP. ATP + CDP <=> ADP + CTP (R00570, EC 2.7.4.6). Catalysed by nucleoside-diphosphate kinase: FH42_10350.

[Pyrimidine degradation, uracil => 3-hydroxypropanoate (module M00939, complete in this genome)]
1. Uracil => (Z)-3-Ureidoacrylate peracid. Uracil + Reduced FMN + Oxygen <=> (Z)-3-Ureidoacrylate peracid + FMN (R09936, EC 1.14.99.46). Catalysed by pyrimidine oxygenase: FH42_01045; flavin reductase: FH42_01020.
2. (Z)-3-Ureidoacrylate peracid => (Z)-3-Peroxyaminoacrylate. (Z)-3-Ureidoacrylate peracid + H2O <=> (Z)-3-Peroxyaminoacrylate + Carbamate (R09947, EC 3.5.1.110). Catalysed by ureidoacrylate peracid hydrolase: FH42_01040.
3. (Z)-3-Peroxyaminoacrylate <=> Aminoacrylate (R09982). Catalysed by aminoacrylate peracid reductase: FH42_01035.
4. Aminoacrylate => 3-Oxopropanoate. Aminoacrylate + H2O <=> 3-Oxopropanoate + Ammonia (R09983, EC 3.5.1.-). Catalysed by aminoacrylate hydrolase: FH42_01030.
5. 3-Oxopropanoate => 3-Hydroxypropanoate. 3-Hydroxypropanoate + NADP+ <=> 3-Oxopropanoate + NADPH + H+ (R09289, EC 1.1.1.-). Catalysed by 3-hydroxypropanoate dehydrogenase: FH42_01025; 3-hydroxy acid dehydrogenase / malonic semialdehyde reductase: FH42_03860.

[Deoxyribonucleotide biosynthesis, ADP/GDP/CDP/UDP => dATP/dGTP/dCTP/dUTP (module M00053, complete in this genome)]
1. ADP => dADP. dADP + Thioredoxin disulfide + H2O <=> Thioredoxin + ADP (R02017, EC 1.17.4.1). Catalysed by ribonucleoside-diphosphate reductase alpha chain: FH42_09330, FH42_11045; ribonucleoside-diphosphate reductase beta chain: FH42_09335, FH42_11050.
2. dADP => dATP. ATP + dADP <=> ADP + dATP (R01137, EC 2.7.4.6). Catalysed by nucleoside-diphosphate kinase: FH42_10350.
3. New starting compound: GDP => dGDP. dGDP + Thioredoxin disulfide + H2O <=> GDP + Thioredoxin (R02019, EC 1.17.4.1). Catalysed by ribonucleoside-diphosphate reductase alpha chain: FH42_09330, FH42_11045; ribonucleoside-diphosphate reductase beta chain: FH42_09335, FH42_11050.
4. dGDP => dGTP. ATP + dGDP <=> ADP + dGTP (R01857, EC 2.7.4.6). Catalysed by nucleoside-diphosphate kinase: FH42_10350.
5. New starting compound: CDP => dCDP. dCDP + Thioredoxin disulfide + H2O <=> Thioredoxin + CDP (R02024, EC 1.17.4.1). Catalysed by ribonucleoside-diphosphate reductase alpha chain: FH42_09330, FH42_11045; ribonucleoside-diphosphate reductase beta chain: FH42_09335, FH42_11050.
6. dCDP <=> dCTP. ATP + dCDP <=> ADP + dCTP (R02326, EC 2.7.4.6). Catalysed by nucleoside-diphosphate kinase: FH42_10350.
7. New starting compound: UDP => dUDP. Reaction R02018 (FH42_09330, FH42_11045, FH42_09335, FH42_11050), as in step 1 of module M00938.
8. dUDP <=> dUTP. Reaction R02331 (FH42_10350), as in step 2 of module M00938.

[Further reactions]
  3-Ureidopropionate => beta-Alanine. 3-Ureidopropionate + H2O <=> beta-Alanine + CO2 + Ammonia (R00905, EC 3.5.1.6). Catalysed by beta-ureidopropionase / N-carbamoyl-L-amino-acid hydrolase: FH42_00705.
  (R)-3-Ureidoisobutyrate => (R)-3-Amino-2-methylpropanoate. (R)-3-Ureidoisobutyrate + H2O <=> (R)-3-Amino-2-methylpropanoate + CO2 + Ammonia (R04666, EC 3.5.1.6). Catalysed by beta-ureidopropionase / N-carbamoyl-L-amino-acid hydrolase: FH42_00705.
  Uracil => UMP. UMP + Diphosphate <=> Uracil + 5-Phospho-alpha-D-ribose 1-diphosphate (R00966, EC 2.4.2.9). Catalysed by uracil phosphoribosyltransferase: upp (FH42_10225).
  UMP => Uridine. UMP + H2O <=> Uridine + Orthophosphate (R00963, EC 3.1.3.5, 3.1.3.-). Catalysed by 5'-nucleotidase: FH42_19875; 5'-nucleotidase: FH42_24525; 5'/3'-nucleotidase: surE (FH42_11550); pyrimidine 5'-nucleotidase: FH42_20680; 5'-nucleotidase / UDP-sugar diphosphatase: ushA (FH42_23250).
  Uridine => UMP. ATP + Uridine <=> ADP + UMP (R00964, EC 2.7.1.48). Catalysed by uridine kinase: FH42_08710.
  UMP => Uracil. UMP + H2O <=> Uracil + D-Ribose 5-phosphate (R12955, EC 3.2.2.10). Catalysed by pyrimidine/purine-5'-nucleotide nucleosidase: FH42_11710.
  Uridine => UMP. UTP + Uridine <=> UDP + UMP (R00967). Catalysed by uridine kinase: FH42_08710.
  Uridine => UMP. GTP + Uridine <=> GDP + UMP (R00968, EC 2.7.1.48). Catalysed by uridine kinase: FH42_08710.
  Uridine => UMP. ITP + Uridine <=> IDP + UMP (R00970). Catalysed by uridine kinase: FH42_08710.
  Uridine => Uracil. Uridine + H2O <=> Uracil + D-Ribose (R01080, EC 3.2.2.3, 3.2.2.8). Catalysed by pyrimidine-specific ribonucleoside hydrolase: rihA (FH42_05635); non-specific riboncleoside hydrolase: FH42_20930.
  Uridine <=> Uracil. Uridine + Orthophosphate <=> Uracil + alpha-D-Ribose 1-phosphate (R01876, EC 2.4.2.2, 2.4.2.3). Catalysed by uridine phosphorylase: FH42_18000; purine/pyrimidine-nucleoside phosphorylase: FH42_22595.
  Uridine => UMP. dGTP + Uridine <=> dGDP + UMP (R01880). Catalysed by uridine kinase: FH42_08710.
  Uridine => UMP. dTTP + Uridine <=> dTDP + UMP (R02097). Catalysed by uridine kinase: FH42_08710.
  Uridine => UMP. dCTP + Uridine <=> dCDP + UMP (R02327). Catalysed by uridine kinase: FH42_08710.
  Uridine => UMP. dUTP + Uridine <=> dUDP + UMP (R02332). Catalysed by uridine kinase: FH42_08710.
  dUMP => dUDP. ATP + dUMP <=> ADP + dUDP (R02098, EC 2.7.4.9). Catalysed by dTMP kinase: FH42_01330.
  dUMP => Deoxyuridine. dUMP + H2O <=> Deoxyuridine + Orthophosphate (R02102, EC 3.1.3.5, 3.1.3.89, 3.1.3.-). Catalysed by 5'-nucleotidase: FH42_19875; 5'-nucleotidase: FH42_24525; 5'/3'-nucleotidase: surE; 5'-deoxynucleotidase: FH42_09525; pyrimidine 5'-nucleotidase: FH42_20680; 5'-nucleotidase / UDP-sugar diphosphatase: ushA.
  Deoxyuridine => dUMP. ATP + Deoxyuridine <=> ADP + dUMP (R02099, EC 2.7.1.21). Catalysed by thymidine kinase: FH42_07120.
  Deoxyuridine <=> Uracil. Deoxyuridine + Orthophosphate <=> Uracil + 2-Deoxy-D-ribose 1-phosphate (R02484, EC 2.4.2.3, 2.4.2.4). Catalysed by uridine phosphorylase: FH42_18000; thymidine phosphorylase: FH42_20720.
  dTMP => Thymidine. dTMP + H2O <=> Thymidine + Orthophosphate (R01569, EC 3.1.3.5, 3.1.3.89, 3.1.3.-). Catalysed by 5'-nucleotidase: FH42_19875; 5'-nucleotidase: FH42_24525; 5'/3'-nucleotidase: surE; 5'-deoxynucleotidase: FH42_09525; pyrimidine 5'-nucleotidase: FH42_20680; 5'-nucleotidase / UDP-sugar diphosphatase: ushA.
  Thymidine => dTMP. ATP + Thymidine <=> ADP + dTMP (R01567, EC 2.7.1.21). Catalysed by thymidine kinase: FH42_07120.
  dTMP => Thymine. dTMP + H2O <=> Thymine + 2-Deoxy-D-ribose 1-phosphate (R12956, EC 3.2.2.10). Catalysed by pyrimidine/purine-5'-nucleotide nucleosidase: FH42_11710.
  Thymidine <=> Thymine + 2-Deoxy-D-ribose 1-phosphate. Thymidine + Orthophosphate <=> Thymine + 2-Deoxy-D-ribose 1-phosphate (R01570, EC 2.4.2.2, 2.4.2.4). Catalysed by thymidine phosphorylase: FH42_20720; purine/pyrimidine-nucleoside phosphorylase: FH42_22595.
  dTTP => dTMP. dTTP + H2O <=> dTMP + Diphosphate (R11323, EC 3.6.1.9). Catalysed by nucleoside triphosphate diphosphatase: mazG (FH42_11645).
  Ureidoacrylate => Aminoacrylate + Carbamate. Ureidoacrylate + H2O <=> Aminoacrylate + Carbamate (R09980, EC 3.5.1.110). Catalysed by ureidoacrylate peracid hydrolase: FH42_01040.
  UTP => UMP. UTP + H2O <=> UMP + Diphosphate (R00662, EC 3.6.1.9, 3.6.1.-). Catalysed by nucleoside triphosphate diphosphatase: mazG; UTP pyrophosphatase: FH42_13855.
  UTP => dUTP. UTP + Formate <=> dUTP + CO2 + H2O (R11635, EC 1.1.98.6). Catalysed by ribonucleoside-triphosphate reductase (formate): FH42_19600.
  CTP => CMP. CTP + H2O <=> CMP + Diphosphate (R00515, EC 3.6.1.65, 3.6.1.9). Catalysed by nucleoside triphosphate diphosphatase: mazG; (d)CTP diphosphatase: FH42_01920.
  CMP => Cytosine. CMP + H2O <=> Cytosine + D-Ribose 5-phosphate (R00510, EC 3.2.2.10). Catalysed by pyrimidine/purine-5'-nucleotide nucleosidase: FH42_11710.
  Cytosine => Uracil. Cytosine + H2O <=> Uracil + Ammonia (R00974, EC 3.5.4.1). Catalysed by cytosine/creatinine deaminase: FH42_24195, FH42_15085, FH42_06300.
  Cytosine <=> Cytidine. Cytidine + Orthophosphate <=> Cytosine + alpha-D-Ribose 1-phosphate (R02296, EC 2.4.2.2). Catalysed by purine/pyrimidine-nucleoside phosphorylase: FH42_22595.
  Cytidine => CMP. ATP + Cytidine <=> ADP + CMP (R00513, EC 2.7.1.48). Catalysed by uridine kinase: FH42_08710.
  CMP => Cytidine. CMP + H2O <=> Cytidine + Orthophosphate (R00511, EC 3.1.3.5, 3.1.3.-). Catalysed by 5'-nucleotidase: FH42_19875; 5'-nucleotidase: FH42_24525; 5'/3'-nucleotidase: surE; pyrimidine 5'-nucleotidase: FH42_20680; 5'-nucleotidase / UDP-sugar diphosphatase: ushA.
  Cytidine => CMP. UTP + Cytidine <=> UDP + CMP (R00516). Catalysed by uridine kinase: FH42_08710.
  CMP <=> CDP. ATP + CMP <=> ADP + CDP (R00512, EC 2.7.4.25). Catalysed by CMP/dCMP kinase: cmk (FH42_00585).
  dCTP => dCMP. dCTP + H2O <=> dCMP + Diphosphate (R01668, EC 3.6.1.65). Catalysed by (d)CTP diphosphatase: FH42_01920.
  dCMP => Deoxycytidine. dCMP + H2O <=> Deoxycytidine + Orthophosphate (R01664, EC 3.1.3.5, 3.1.3.89, 3.1.3.-). Catalysed by 5'-nucleotidase: FH42_19875; 5'-nucleotidase: FH42_24525; 5'/3'-nucleotidase: surE; 5'-deoxynucleotidase: FH42_09525; pyrimidine 5'-nucleotidase: FH42_20680; 5'-nucleotidase / UDP-sugar diphosphatase: ushA.
  dCMP <=> dCDP. ATP + dCMP <=> ADP + dCDP (R01665, EC 2.7.4.25). Catalysed by CMP/dCMP kinase: cmk.
  2'-Deoxy-5-hydroxymethylcytidine-5'-diphosphate => 2'-Deoxy-5-hydroxymethylcytidine-5'-triphosphate. 2'-Deoxy-5-hydroxymethylcytidine-5'-diphosphate + ATP <=> 2'-Deoxy-5-hydroxymethylcytidine-5'-triphosphate + ADP (R00139, EC 2.7.4.6). Catalysed by nucleoside-diphosphate kinase: FH42_10350.
  Deoxycytidine => Deoxyuridine. Deoxycytidine + H2O <=> Deoxyuridine + Ammonia (R02485, EC 3.5.4.5). Catalysed by cytidine deaminase: FH42_09035.
  dCTP => dUTP. dCTP + H2O <=> dUTP + Ammonia (R02325, EC 3.5.4.13). Catalysed by dCTP deaminase: FH42_08705.
  Cytidine => CMP. GTP + Cytidine <=> GDP + CMP (R00517, EC 2.7.1.48). Catalysed by uridine kinase: FH42_08710.
  Cytidine => CMP. dATP + Cytidine <=> dADP + CMP (R01548). Catalysed by uridine kinase: FH42_08710.
  Cytidine => Uridine. Cytidine + H2O <=> Uridine + Ammonia (R01878, EC 3.5.4.5). Catalysed by cytidine deaminase: FH42_09035.
  Cytidine => CMP. dGTP + Cytidine <=> dGDP + CMP (R02091). Catalysed by uridine kinase: FH42_08710.
  Cytidine => Cytosine. Cytidine + H2O <=> Cytosine + D-Ribose (R02137, EC 3.2.2.8). Catalysed by pyrimidine-specific ribonucleoside hydrolase: rihA; non-specific riboncleoside hydrolase: FH42_20930.
  Cytidine => CMP. dCTP + Cytidine <=> dCDP + CMP (R02371). Catalysed by uridine kinase: FH42_08710.
  Cytidine => CMP. dUTP + Cytidine <=> dUDP + CMP (R02372). Catalysed by uridine kinase: FH42_08710.
  CTP => dCTP. CTP + Formate <=> dCTP + CO2 + H2O (R11636, EC 1.1.98.6). Catalysed by ribonucleoside-triphosphate reductase (formate): FH42_19600.
  5-Methylcytosine => Thymine. 5-Methylcytosine + H2O <=> Thymine + Ammonia (R01411, EC 3.5.4.1). Catalysed by cytosine/creatinine deaminase: FH42_24195, FH42_15085, FH42_06300.
  2',3'-Cyclic UMP => 3'-UMP. 2',3'-Cyclic UMP + H2O <=> 3'-UMP (R03538, EC 3.1.4.16). Catalysed by 2',3'-cyclic-nucleotide 2'-phosphodiesterase / 3'-nucleotidase: cpdB (FH42_19405).
  3'-UMP => Uridine. 3'-UMP + H2O <=> Uridine + Orthophosphate (R01877, EC 3.1.3.6). Catalysed by 2',3'-cyclic-nucleotide 2'-phosphodiesterase / 3'-nucleotidase: cpdB; 5'/3'-nucleotidase: surE.
  2',3'-Cyclic CMP => 3'-CMP. 2',3'-Cyclic CMP + H2O <=> 3'-CMP (R03929, EC 3.1.4.16). Catalysed by 2',3'-cyclic-nucleotide 2'-phosphodiesterase / 3'-nucleotidase: cpdB.
  3'-CMP => Cytidine. 3'-CMP + H2O <=> Cytidine + Orthophosphate (R02370, EC 3.1.3.6). Catalysed by 2',3'-cyclic-nucleotide 2'-phosphodiesterase / 3'-nucleotidase: cpdB; 5'/3'-nucleotidase: surE.

[Compounds on the reference map, across all species]
UDP; DNA; RNA; CMP; CTP; L-Glutamine; UTP; Urea; beta-Alanine; UMP; Uracil; CDP; 5-Phospho-alpha-D-ribose 1-diphosphate; Carbamoyl phosphate; Thymine; Thymidine; 3-Oxopropanoate; dCMP; Orotate; Uridine; (S)-Dihydroorotate; dTDP; dTMP; dUMP; Cytosine; Malonate; 5,6-Dihydrouracil; N-Carbamoyl-L-aspartate; dCTP; dTTP; dUTP; Cytidine; Deoxyuridine; 2-Deoxy-D-ribose 1-phosphate; dCDP; Barbiturate; Deoxycytidine; 3',5'-Cyclic CMP; 3-Hydroxypropanoate; Orotidine 5'-phosphate; Pseudouridine 5'-phosphate; (R)-3-Amino-2-methylpropanoate; dUDP; 3'-UMP; Carbamate; Pseudouridine; Methylmalonate; 2',3'-Cyclic CMP; 2',3'-Cyclic UMP; 5-Methylcytosine; 3-Ureidopropionate; 5-Hydroxymethyldeoxycytidylate; 5-Methylbarbiturate; 3'-CMP; P1,P4-Bis(5'-uridyl) tetraphosphate; 2'-Deoxy-5-hydroxymethylcytidine-5'-diphosphate; 2'-Deoxy-5-hydroxymethylcytidine-5'-triphosphate; 3-Oxo-3-ureidopropanoate; (Z)-3-Ureidoacrylate peracid; (Z)-3-Peroxyaminoacrylate; Aminoacrylate; Ureidoacrylate; 3-Oxo-3-ureidoisobutyrate; (R)-5,6-Dihydrothymine; (R)-3-Ureidoisobutyrate; 3',5'-Cyclic UMP

[Modules complete in this genome]
  De novo pyrimidine biosynthesis, glutamine (+ PRPP) => UMP (M00051)
  Pyrimidine ribonucleotide biosynthesis, UMP => UDP/UTP,CDP/CTP (M00052)
  Deoxyribonucleotide biosynthesis, ADP/GDP/CDP/UDP => dATP/dGTP/dCTP/dUTP (M00053)
  Pyrimidine deoxyribonucleotide biosynthesis, UDP => dTTP (M00938)
  Pyrimidine degradation, uracil => 3-hydroxypropanoate (M00939)

[Related pathways]
  Pentose phosphate pathway; Arginine biosynthesis; Alanine, aspartate and glutamate metabolism; Valine, leucine and isoleucine degradation; beta-Alanine metabolism
